One subsystem of pcLactis_Model (pcLactis), a genome-scale metabolic model of Lactococcus cremoris subsp. cremoris MG1363: 894 reactions and 2 genes (part 2 of 4).

227. R_deformylase_llmg_0637
   H2O + llmg_0637_nascent → for + llmg_0637  (cytosol)
   Genes: Peptide_Deformylase_Enzyme_c

228. R_deformylase_llmg_0638
   H2O + llmg_0638_nascent → for + llmg_0638_for_M_excision  (cytosol)
   Genes: Peptide_Deformylase_Enzyme_c

229. R_Met_aminopeptidase_llmg_0638
   H2O + llmg_0638_for_M_excision → L-Methionine + llmg_0638  (cytosol)
   Genes: Methionine_Aminopeptidase_Enzyme_c

230. R_deformylase_llmg_0643
   H2O + llmg_0643_nascent → for + llmg_0643  (cytosol)
   Genes: Peptide_Deformylase_Enzyme_c

231. R_deformylase_llmg_0650
   H2O + llmg_0650_nascent → for + llmg_0650  (cytosol)
   Genes: Peptide_Deformylase_Enzyme_c

232. R_deformylase_llmg_0661
   H2O + llmg_0661_nascent → for + llmg_0661  (cytosol)
   Genes: Peptide_Deformylase_Enzyme_c

233. R_deformylase_llmg_0666
   H2O + llmg_0666_nascent → for + llmg_0666  (cytosol)
   Genes: Peptide_Deformylase_Enzyme_c

234. R_deformylase_llmg_0690
   H2O + llmg_0690_nascent → for + llmg_0690_for_M_excision  (cytosol)
   Genes: Peptide_Deformylase_Enzyme_c

235. R_Met_aminopeptidase_llmg_0690
   H2O + llmg_0690_for_M_excision → L-Methionine + llmg_0690  (cytosol)
   Genes: Methionine_Aminopeptidase_Enzyme_c

236. R_deformylase_llmg_0699
   H2O + llmg_0699_nascent → for + llmg_0699  (cytosol)
   Genes: Peptide_Deformylase_Enzyme_c

237. R_deformylase_llmg_0700
   H2O + llmg_0700_nascent → for + llmg_0700  (cytosol)
   Genes: Peptide_Deformylase_Enzyme_c

238. R_deformylase_llmg_0701
   H2O + llmg_0701_nascent → for + llmg_0701  (cytosol)
   Genes: Peptide_Deformylase_Enzyme_c

239. R_deformylase_llmg_0722
   H2O + llmg_0722_nascent → for + llmg_0722  (cytosol)
   Genes: Peptide_Deformylase_Enzyme_c

240. R_deformylase_llmg_0727
   H2O + llmg_0727_nascent → for + llmg_0727_for_M_excision  (cytosol)
   Genes: Peptide_Deformylase_Enzyme_c

241. R_Met_aminopeptidase_llmg_0727
   H2O + llmg_0727_for_M_excision → L-Methionine + llmg_0727  (cytosol)
   Genes: Methionine_Aminopeptidase_Enzyme_c

242. R_deformylase_llmg_0728
   H2O + llmg_0728_nascent → for + llmg_0728  (cytosol)
   Genes: Peptide_Deformylase_Enzyme_c

243. R_deformylase_llmg_0729
   H2O + llmg_0729_nascent → for + llmg_0729_for_M_excision  (cytosol)
   Genes: Peptide_Deformylase_Enzyme_c

244. R_Met_aminopeptidase_llmg_0729
   H2O + llmg_0729_for_M_excision → L-Methionine + llmg_0729  (cytosol)
   Genes: Methionine_Aminopeptidase_Enzyme_c

245. R_deformylase_llmg_0732
   H2O + llmg_0732_nascent → for + llmg_0732  (cytosol)
   Genes: Peptide_Deformylase_Enzyme_c

246. R_deformylase_llmg_0737
   H2O + llmg_0737_nascent → for + llmg_0737  (cytosol)
   Genes: Peptide_Deformylase_Enzyme_c

247. R_deformylase_llmg_0738
   H2O + llmg_0738_nascent → for + llmg_0738  (cytosol)
   Genes: Peptide_Deformylase_Enzyme_c

248. R_deformylase_llmg_0739
   H2O + llmg_0739_nascent → for + llmg_0739  (cytosol)
   Genes: Peptide_Deformylase_Enzyme_c

249. R_deformylase_llmg_0742
   H2O + llmg_0742_nascent → for + llmg_0742  (cytosol)
   Genes: Peptide_Deformylase_Enzyme_c

250. R_deformylase_llmg_0744
   H2O + llmg_0744_nascent → for + llmg_0744  (cytosol)
   Genes: Peptide_Deformylase_Enzyme_c

251. R_deformylase_llmg_0745
   H2O + llmg_0745_nascent → for + llmg_0745  (cytosol)
   Genes: Peptide_Deformylase_Enzyme_c

252. R_deformylase_llmg_0749
   H2O + llmg_0749_nascent → for + llmg_0749_for_M_excision  (cytosol)
   Genes: Peptide_Deformylase_Enzyme_c

253. R_Met_aminopeptidase_llmg_0749
   H2O + llmg_0749_for_M_excision → L-Methionine + llmg_0749  (cytosol)
   Genes: Methionine_Aminopeptidase_Enzyme_c

254. R_deformylase_llmg_0753
   H2O + llmg_0753_nascent → for + llmg_0753  (cytosol)
   Genes: Peptide_Deformylase_Enzyme_c

255. R_deformylase_llmg_0758
   H2O + llmg_0758_nascent → for + llmg_0758  (cytosol)
   Genes: Peptide_Deformylase_Enzyme_c

256. R_deformylase_llmg_0762
   H2O + llmg_0762_nascent → for + llmg_0762  (cytosol)
   Genes: Peptide_Deformylase_Enzyme_c

257. R_deformylase_llmg_0763
   H2O + llmg_0763_nascent → for + llmg_0763  (cytosol)
   Genes: Peptide_Deformylase_Enzyme_c

258. R_deformylase_llmg_0765
   H2O + llmg_0765_nascent → for + llmg_0765  (cytosol)
   Genes: Peptide_Deformylase_Enzyme_c

259. R_deformylase_llmg_0771
   H2O + llmg_0771_nascent → for + llmg_0771  (cytosol)
   Genes: Peptide_Deformylase_Enzyme_c

260. R_deformylase_llmg_0776
   H2O + llmg_0776_nascent → for + llmg_0776  (cytosol)
   Genes: Peptide_Deformylase_Enzyme_c

261. R_deformylase_llmg_0782
   H2O + llmg_0782_nascent → for + llmg_0782  (cytosol)
   Genes: Peptide_Deformylase_Enzyme_c

262. R_deformylase_llmg_0783
   H2O + llmg_0783_nascent → for + llmg_0783  (cytosol)
   Genes: Peptide_Deformylase_Enzyme_c

263. R_deformylase_llmg_0785
   H2O + llmg_0785_nascent → for + llmg_0785  (cytosol)
   Genes: Peptide_Deformylase_Enzyme_c

264. R_deformylase_llmg_0787
   H2O + llmg_0787_nascent → for + llmg_0787  (cytosol)
   Genes: Peptide_Deformylase_Enzyme_c

265. R_deformylase_llmg_0788
   H2O + llmg_0788_nascent → for + llmg_0788  (cytosol)
   Genes: Peptide_Deformylase_Enzyme_c

266. R_deformylase_llmg_0789
   H2O + llmg_0789_nascent → for + llmg_0789  (cytosol)
   Genes: Peptide_Deformylase_Enzyme_c

267. R_deformylase_llmg_0816
   H2O + llmg_0816_nascent → for + llmg_0816  (cytosol)
   Genes: Peptide_Deformylase_Enzyme_c

268. R_deformylase_llmg_0858
   H2O + llmg_0858_nascent → for + llmg_0858  (cytosol)
   Genes: Peptide_Deformylase_Enzyme_c

269. R_deformylase_llmg_0859
   H2O + llmg_0859_nascent → for + llmg_0859  (cytosol)
   Genes: Peptide_Deformylase_Enzyme_c

270. R_deformylase_llmg_0862
   H2O + llmg_0862_nascent → for + llmg_0862  (cytosol)
   Genes: Peptide_Deformylase_Enzyme_c

271. R_deformylase_llmg_0864
   H2O + llmg_0864_nascent → for + llmg_0864  (cytosol)
   Genes: Peptide_Deformylase_Enzyme_c

272. R_deformylase_llmg_0868
   H2O + llmg_0868_nascent → for + llmg_0868  (cytosol)
   Genes: Peptide_Deformylase_Enzyme_c

273. R_deformylase_llmg_0870
   H2O + llmg_0870_nascent → for + llmg_0870  (cytosol)
   Genes: Peptide_Deformylase_Enzyme_c

274. R_deformylase_llmg_0871
   H2O + llmg_0871_nascent → for + llmg_0871  (cytosol)
   Genes: Peptide_Deformylase_Enzyme_c

275. R_deformylase_llmg_0874
   H2O + llmg_0874_nascent → for + llmg_0874_for_M_excision  (cytosol)
   Genes: Peptide_Deformylase_Enzyme_c

276. R_Met_aminopeptidase_llmg_0874
   H2O + llmg_0874_for_M_excision → L-Methionine + llmg_0874  (cytosol)
   Genes: Methionine_Aminopeptidase_Enzyme_c

277. R_deformylase_llmg_0876
   H2O + llmg_0876_nascent → for + llmg_0876_for_M_excision  (cytosol)
   Genes: Peptide_Deformylase_Enzyme_c

278. R_Met_aminopeptidase_llmg_0876
   H2O + llmg_0876_for_M_excision → L-Methionine + llmg_0876  (cytosol)
   Genes: Methionine_Aminopeptidase_Enzyme_c

279. R_deformylase_llmg_0879
   H2O + llmg_0879_nascent → for + llmg_0879  (cytosol)
   Genes: Peptide_Deformylase_Enzyme_c

280. R_deformylase_llmg_0881
   H2O + llmg_0881_nascent → for + llmg_0881  (cytosol)
   Genes: Peptide_Deformylase_Enzyme_c

281. R_deformylase_llmg_0885
   H2O + llmg_0885_nascent → for + llmg_0885  (cytosol)
   Genes: Peptide_Deformylase_Enzyme_c

282. R_deformylase_llmg_0886
   H2O + llmg_0886_nascent → for + llmg_0886  (cytosol)
   Genes: Peptide_Deformylase_Enzyme_c

283. R_deformylase_llmg_0887
   H2O + llmg_0887_nascent → for + llmg_0887_for_M_excision  (cytosol)
   Genes: Peptide_Deformylase_Enzyme_c

284. R_Met_aminopeptidase_llmg_0887
   H2O + llmg_0887_for_M_excision → L-Methionine + llmg_0887  (cytosol)
   Genes: Methionine_Aminopeptidase_Enzyme_c

285. R_deformylase_llmg_0891
   H2O + llmg_0891_nascent → for + llmg_0891  (cytosol)
   Genes: Peptide_Deformylase_Enzyme_c

286. R_deformylase_llmg_0893
   H2O + llmg_0893_nascent → for + llmg_0893_for_M_excision  (cytosol)
   Genes: Peptide_Deformylase_Enzyme_c

287. R_Met_aminopeptidase_llmg_0893
   H2O + llmg_0893_for_M_excision → L-Methionine + llmg_0893  (cytosol)
   Genes: Methionine_Aminopeptidase_Enzyme_c

288. R_deformylase_llmg_0894
   H2O + llmg_0894_nascent → for + llmg_0894_for_M_excision  (cytosol)
   Genes: Peptide_Deformylase_Enzyme_c

289. R_Met_aminopeptidase_llmg_0894
   H2O + llmg_0894_for_M_excision → L-Methionine + llmg_0894  (cytosol)
   Genes: Methionine_Aminopeptidase_Enzyme_c

290. R_deformylase_llmg_0902
   H2O + llmg_0902_nascent → for + llmg_0902  (cytosol)
   Genes: Peptide_Deformylase_Enzyme_c

291. R_deformylase_llmg_0906
   H2O + llmg_0906_nascent → for + llmg_0906  (cytosol)
   Genes: Peptide_Deformylase_Enzyme_c

292. R_deformylase_llmg_0910
   H2O + llmg_0910_nascent → for + llmg_0910  (cytosol)
   Genes: Peptide_Deformylase_Enzyme_c

293. R_deformylase_llmg_0912
   H2O + llmg_0912_nascent → for + llmg_0912  (cytosol)
   Genes: Peptide_Deformylase_Enzyme_c

294. R_deformylase_llmg_0913
   H2O + llmg_0913_nascent → for + llmg_0913  (cytosol)
   Genes: Peptide_Deformylase_Enzyme_c

295. R_deformylase_llmg_0928
   H2O + llmg_0928_nascent → for + llmg_0928  (cytosol)
   Genes: Peptide_Deformylase_Enzyme_c

296. R_deformylase_llmg_0929
   H2O + llmg_0929_nascent → for + llmg_0929  (cytosol)
   Genes: Peptide_Deformylase_Enzyme_c

297. R_deformylase_llmg_0930
   H2O + llmg_0930_nascent → for + llmg_0930  (cytosol)
   Genes: Peptide_Deformylase_Enzyme_c

298. R_deformylase_llmg_0931
   H2O + llmg_0931_nascent → for + llmg_0931  (cytosol)
   Genes: Peptide_Deformylase_Enzyme_c

299. R_deformylase_llmg_0932
   H2O + llmg_0932_nascent → for + llmg_0932_for_M_excision  (cytosol)
   Genes: Peptide_Deformylase_Enzyme_c

300. R_Met_aminopeptidase_llmg_0932
   H2O + llmg_0932_for_M_excision → L-Methionine + llmg_0932  (cytosol)
   Genes: Methionine_Aminopeptidase_Enzyme_c

301. R_deformylase_llmg_0934
   H2O + llmg_0934_nascent → for + llmg_0934  (cytosol)
   Genes: Peptide_Deformylase_Enzyme_c

302. R_deformylase_llmg_0936
   H2O + llmg_0936_nascent → for + llmg_0936  (cytosol)
   Genes: Peptide_Deformylase_Enzyme_c

303. R_deformylase_llmg_0937
   H2O + llmg_0937_nascent → for + llmg_0937  (cytosol)
   Genes: Peptide_Deformylase_Enzyme_c

304. R_deformylase_llmg_0940
   H2O + llmg_0940_nascent → for + llmg_0940  (cytosol)
   Genes: Peptide_Deformylase_Enzyme_c

305. R_deformylase_llmg_0952
   H2O + llmg_0952_nascent → for + llmg_0952  (cytosol)
   Genes: Peptide_Deformylase_Enzyme_c

306. R_deformylase_llmg_0955
   H2O + llmg_0955_nascent → for + llmg_0955  (cytosol)
   Genes: Peptide_Deformylase_Enzyme_c

307. R_deformylase_llmg_0957
   H2O + llmg_0957_nascent → for + llmg_0957_for_M_excision  (cytosol)
   Genes: Peptide_Deformylase_Enzyme_c

308. R_Met_aminopeptidase_llmg_0957
   H2O + llmg_0957_for_M_excision → L-Methionine + llmg_0957  (cytosol)
   Genes: Methionine_Aminopeptidase_Enzyme_c

309. R_deformylase_llmg_0958
   H2O + llmg_0958_nascent → for + llmg_0958  (cytosol)
   Genes: Peptide_Deformylase_Enzyme_c

310. R_deformylase_llmg_0963
   H2O + llmg_0963_nascent → for + llmg_0963  (cytosol)
   Genes: Peptide_Deformylase_Enzyme_c

311. R_deformylase_llmg_0964
   H2O + llmg_0964_nascent → for + llmg_0964  (cytosol)
   Genes: Peptide_Deformylase_Enzyme_c

312. R_deformylase_llmg_0970
   H2O + llmg_0970_nascent → for + llmg_0970  (cytosol)
   Genes: Peptide_Deformylase_Enzyme_c

313. R_deformylase_llmg_0973
   H2O + llmg_0973_nascent → for + llmg_0973  (cytosol)
   Genes: Peptide_Deformylase_Enzyme_c

314. R_deformylase_llmg_0974
   H2O + llmg_0974_nascent → for + llmg_0974  (cytosol)
   Genes: Peptide_Deformylase_Enzyme_c

315. R_deformylase_llmg_0975
   H2O + llmg_0975_nascent → for + llmg_0975  (cytosol)
   Genes: Peptide_Deformylase_Enzyme_c

316. R_deformylase_llmg_0976
   H2O + llmg_0976_nascent → for + llmg_0976  (cytosol)
   Genes: Peptide_Deformylase_Enzyme_c

317. R_deformylase_llmg_0977
   H2O + llmg_0977_nascent → for + llmg_0977  (cytosol)
   Genes: Peptide_Deformylase_Enzyme_c

318. R_deformylase_llmg_0986
   H2O + llmg_0986_nascent → for + llmg_0986  (cytosol)
   Genes: Peptide_Deformylase_Enzyme_c

319. R_deformylase_llmg_0987
   H2O + llmg_0987_nascent → for + llmg_0987_for_M_excision  (cytosol)
   Genes: Peptide_Deformylase_Enzyme_c

320. R_Met_aminopeptidase_llmg_0987
   H2O + llmg_0987_for_M_excision → L-Methionine + llmg_0987  (cytosol)
   Genes: Methionine_Aminopeptidase_Enzyme_c

321. R_deformylase_llmg_0988
   H2O + llmg_0988_nascent → for + llmg_0988  (cytosol)
   Genes: Peptide_Deformylase_Enzyme_c

322. R_deformylase_llmg_0989
   H2O + llmg_0989_nascent → for + llmg_0989  (cytosol)
   Genes: Peptide_Deformylase_Enzyme_c

323. R_deformylase_llmg_0993
   H2O + llmg_0993_nascent → for + llmg_0993  (cytosol)
   Genes: Peptide_Deformylase_Enzyme_c

324. R_deformylase_llmg_0994
   H2O + llmg_0994_nascent → for + llmg_0994_for_M_excision  (cytosol)
   Genes: Peptide_Deformylase_Enzyme_c

325. R_Met_aminopeptidase_llmg_0994
   H2O + llmg_0994_for_M_excision → L-Methionine + llmg_0994  (cytosol)
   Genes: Methionine_Aminopeptidase_Enzyme_c

326. R_deformylase_llmg_0995
   H2O + llmg_0995_nascent → for + llmg_0995  (cytosol)
   Genes: Peptide_Deformylase_Enzyme_c

327. R_deformylase_llmg_0997
   H2O + llmg_0997_nascent → for + llmg_0997  (cytosol)
   Genes: Peptide_Deformylase_Enzyme_c

328. R_deformylase_llmg_0999
   H2O + llmg_0999_nascent → for + llmg_0999  (cytosol)
   Genes: Peptide_Deformylase_Enzyme_c

329. R_deformylase_llmg_1000
   H2O + llmg_1000_nascent → for + llmg_1000  (cytosol)
   Genes: Peptide_Deformylase_Enzyme_c

330. R_deformylase_llmg_1002
   H2O + llmg_1002_nascent → for + llmg_1002_for_M_excision  (cytosol)
   Genes: Peptide_Deformylase_Enzyme_c

331. R_Met_aminopeptidase_llmg_1002
   H2O + llmg_1002_for_M_excision → L-Methionine + llmg_1002  (cytosol)
   Genes: Methionine_Aminopeptidase_Enzyme_c

332. R_deformylase_llmg_1006
   H2O + llmg_1006_nascent → for + llmg_1006  (cytosol)
   Genes: Peptide_Deformylase_Enzyme_c

333. R_deformylase_llmg_1008
   H2O + llmg_1008_nascent → for + llmg_1008_for_M_excision  (cytosol)
   Genes: Peptide_Deformylase_Enzyme_c

334. R_Met_aminopeptidase_llmg_1008
   H2O + llmg_1008_for_M_excision → L-Methionine + llmg_1008  (cytosol)
   Genes: Methionine_Aminopeptidase_Enzyme_c

335. R_deformylase_llmg_1016
   H2O + llmg_1016_nascent → for + llmg_1016_for_M_excision  (cytosol)
   Genes: Peptide_Deformylase_Enzyme_c

336. R_Met_aminopeptidase_llmg_1016
   H2O + llmg_1016_for_M_excision → L-Methionine + llmg_1016  (cytosol)
   Genes: Methionine_Aminopeptidase_Enzyme_c

337. R_deformylase_llmg_1028
   H2O + llmg_1028_nascent → for + llmg_1028  (cytosol)
   Genes: Peptide_Deformylase_Enzyme_c

338. R_deformylase_llmg_1030
   H2O + llmg_1030_nascent → for + llmg_1030  (cytosol)
   Genes: Peptide_Deformylase_Enzyme_c

339. R_deformylase_llmg_1031
   H2O + llmg_1031_nascent → for + llmg_1031  (cytosol)
   Genes: Peptide_Deformylase_Enzyme_c

340. R_deformylase_llmg_1032
   H2O + llmg_1032_nascent → for + llmg_1032  (cytosol)
   Genes: Peptide_Deformylase_Enzyme_c

341. R_deformylase_llmg_1038
   H2O + llmg_1038_nascent → for + llmg_1038  (cytosol)
   Genes: Peptide_Deformylase_Enzyme_c

342. R_deformylase_llmg_1039
   H2O + llmg_1039_nascent → for + llmg_1039  (cytosol)
   Genes: Peptide_Deformylase_Enzyme_c

343. R_deformylase_llmg_1041
   H2O + llmg_1041_nascent → for + llmg_1041  (cytosol)
   Genes: Peptide_Deformylase_Enzyme_c

344. R_deformylase_llmg_1042
   H2O + llmg_1042_nascent → for + llmg_1042  (cytosol)
   Genes: Peptide_Deformylase_Enzyme_c

345. R_deformylase_llmg_1045
   H2O + llmg_1045_nascent → for + llmg_1045_for_M_excision  (cytosol)
   Genes: Peptide_Deformylase_Enzyme_c

346. R_Met_aminopeptidase_llmg_1045
   H2O + llmg_1045_for_M_excision → L-Methionine + llmg_1045  (cytosol)
   Genes: Methionine_Aminopeptidase_Enzyme_c

347. R_deformylase_llmg_1048
   H2O + llmg_1048_nascent → for + llmg_1048_for_M_excision  (cytosol)
   Genes: Peptide_Deformylase_Enzyme_c

348. R_Met_aminopeptidase_llmg_1048
   H2O + llmg_1048_for_M_excision → L-Methionine + llmg_1048  (cytosol)
   Genes: Methionine_Aminopeptidase_Enzyme_c

349. R_deformylase_llmg_1049
   H2O + llmg_1049_nascent → for + llmg_1049  (cytosol)
   Genes: Peptide_Deformylase_Enzyme_c

350. R_deformylase_llmg_1050
   H2O + llmg_1050_nascent → for + llmg_1050  (cytosol)
   Genes: Peptide_Deformylase_Enzyme_c

351. R_deformylase_llmg_1056
   H2O + llmg_1056_nascent → for + llmg_1056  (cytosol)
   Genes: Peptide_Deformylase_Enzyme_c

352. R_deformylase_llmg_1058
   H2O + llmg_1058_nascent → for + llmg_1058  (cytosol)
   Genes: Peptide_Deformylase_Enzyme_c

353. R_deformylase_llmg_1059
   H2O + llmg_1059_nascent → for + llmg_1059  (cytosol)
   Genes: Peptide_Deformylase_Enzyme_c

354. R_deformylase_llmg_1060
   H2O + llmg_1060_nascent → for + llmg_1060  (cytosol)
   Genes: Peptide_Deformylase_Enzyme_c

355. R_deformylase_llmg_1062
   H2O + llmg_1062_nascent → for + llmg_1062  (cytosol)
   Genes: Peptide_Deformylase_Enzyme_c

356. R_deformylase_llmg_1063
   H2O + llmg_1063_nascent → for + llmg_1063  (cytosol)
   Genes: Peptide_Deformylase_Enzyme_c

357. R_deformylase_llmg_1086
   H2O + llmg_1086_nascent → for + llmg_1086  (cytosol)
   Genes: Peptide_Deformylase_Enzyme_c

358. R_deformylase_llmg_1088
   H2O + llmg_1088_nascent → for + llmg_1088  (cytosol)
   Genes: Peptide_Deformylase_Enzyme_c

359. R_deformylase_llmg_1089
   H2O + llmg_1089_nascent → for + llmg_1089_for_M_excision  (cytosol)
   Genes: Peptide_Deformylase_Enzyme_c

360. R_Met_aminopeptidase_llmg_1089
   H2O + llmg_1089_for_M_excision → L-Methionine + llmg_1089  (cytosol)
   Genes: Methionine_Aminopeptidase_Enzyme_c

361. R_deformylase_llmg_1097
   H2O + llmg_1097_nascent → for + llmg_1097  (cytosol)
   Genes: Peptide_Deformylase_Enzyme_c

362. R_deformylase_llmg_1098
   H2O + llmg_1098_nascent → for + llmg_1098_for_M_excision  (cytosol)
   Genes: Peptide_Deformylase_Enzyme_c

363. R_Met_aminopeptidase_llmg_1098
   H2O + llmg_1098_for_M_excision → L-Methionine + llmg_1098  (cytosol)
   Genes: Methionine_Aminopeptidase_Enzyme_c

364. R_deformylase_llmg_1099
   H2O + llmg_1099_nascent → for + llmg_1099_for_M_excision  (cytosol)
   Genes: Peptide_Deformylase_Enzyme_c

365. R_Met_aminopeptidase_llmg_1099
   H2O + llmg_1099_for_M_excision → L-Methionine + llmg_1099  (cytosol)
   Genes: Methionine_Aminopeptidase_Enzyme_c

366. R_deformylase_llmg_1100
   H2O + llmg_1100_nascent → for + llmg_1100  (cytosol)
   Genes: Peptide_Deformylase_Enzyme_c

367. R_deformylase_llmg_1105
   H2O + llmg_1105_nascent → for + llmg_1105_for_M_excision  (cytosol)
   Genes: Peptide_Deformylase_Enzyme_c

368. R_Met_aminopeptidase_llmg_1105
   H2O + llmg_1105_for_M_excision → L-Methionine + llmg_1105  (cytosol)
   Genes: Methionine_Aminopeptidase_Enzyme_c

369. R_deformylase_llmg_1106
   H2O + llmg_1106_nascent → for + llmg_1106  (cytosol)
   Genes: Peptide_Deformylase_Enzyme_c

370. R_deformylase_llmg_1107
   H2O + llmg_1107_nascent → for + llmg_1107  (cytosol)
   Genes: Peptide_Deformylase_Enzyme_c

371. R_deformylase_llmg_1109
   H2O + llmg_1109_nascent → for + llmg_1109  (cytosol)
   Genes: Peptide_Deformylase_Enzyme_c

372. R_deformylase_llmg_1110
   H2O + llmg_1110_nascent → for + llmg_1110  (cytosol)
   Genes: Peptide_Deformylase_Enzyme_c

373. R_deformylase_llmg_1113
   H2O + llmg_1113_nascent → for + llmg_1113  (cytosol)
   Genes: Peptide_Deformylase_Enzyme_c

374. R_deformylase_llmg_1114
   H2O + llmg_1114_nascent → for + llmg_1114  (cytosol)
   Genes: Peptide_Deformylase_Enzyme_c

375. R_deformylase_llmg_1117
   H2O + llmg_1117_nascent → for + llmg_1117  (cytosol)
   Genes: Peptide_Deformylase_Enzyme_c

376. R_deformylase_llmg_1118
   H2O + llmg_1118_nascent → for + llmg_1118  (cytosol)
   Genes: Peptide_Deformylase_Enzyme_c

377. R_deformylase_llmg_1119
   H2O + llmg_1119_nascent → for + llmg_1119  (cytosol)
   Genes: Peptide_Deformylase_Enzyme_c

378. R_deformylase_llmg_1120
   H2O + llmg_1120_nascent → for + llmg_1120_for_M_excision  (cytosol)
   Genes: Peptide_Deformylase_Enzyme_c

379. R_Met_aminopeptidase_llmg_1120
   H2O + llmg_1120_for_M_excision → L-Methionine + llmg_1120  (cytosol)
   Genes: Methionine_Aminopeptidase_Enzyme_c

380. R_deformylase_llmg_1124
   H2O + llmg_1124_nascent → for + llmg_1124_for_M_excision  (cytosol)
   Genes: Peptide_Deformylase_Enzyme_c

381. R_Met_aminopeptidase_llmg_1124
   H2O + llmg_1124_for_M_excision → L-Methionine + llmg_1124  (cytosol)
   Genes: Methionine_Aminopeptidase_Enzyme_c

382. R_deformylase_llmg_1131
   H2O + llmg_1131_nascent → for + llmg_1131  (cytosol)
   Genes: Peptide_Deformylase_Enzyme_c

383. R_deformylase_llmg_1136
   H2O + llmg_1136_nascent → for + llmg_1136  (cytosol)
   Genes: Peptide_Deformylase_Enzyme_c

384. R_deformylase_llmg_1137
   H2O + llmg_1137_nascent → for + llmg_1137  (cytosol)
   Genes: Peptide_Deformylase_Enzyme_c

385. R_deformylase_llmg_1138
   H2O + llmg_1138_nascent → for + llmg_1138  (cytosol)
   Genes: Peptide_Deformylase_Enzyme_c

386. R_deformylase_llmg_1149
   H2O + llmg_1149_nascent → for + llmg_1149  (cytosol)
   Genes: Peptide_Deformylase_Enzyme_c

387. R_deformylase_llmg_1153
   H2O + llmg_1153_nascent → for + llmg_1153  (cytosol)
   Genes: Peptide_Deformylase_Enzyme_c

388. R_deformylase_llmg_1154
   H2O + llmg_1154_nascent → for + llmg_1154  (cytosol)
   Genes: Peptide_Deformylase_Enzyme_c

389. R_deformylase_llmg_1178
   H2O + llmg_1178_nascent → for + llmg_1178  (cytosol)
   Genes: Peptide_Deformylase_Enzyme_c

390. R_deformylase_llmg_1179
   H2O + llmg_1179_nascent → for + llmg_1179  (cytosol)
   Genes: Peptide_Deformylase_Enzyme_c

391. R_deformylase_llmg_1181
   H2O + llmg_1181_nascent → for + llmg_1181_for_M_excision  (cytosol)
   Genes: Peptide_Deformylase_Enzyme_c

392. R_Met_aminopeptidase_llmg_1181
   H2O + llmg_1181_for_M_excision → L-Methionine + llmg_1181  (cytosol)
   Genes: Methionine_Aminopeptidase_Enzyme_c

393. R_deformylase_llmg_1183
   H2O + llmg_1183_nascent → for + llmg_1183  (cytosol)
   Genes: Peptide_Deformylase_Enzyme_c

394. R_deformylase_llmg_1184
   H2O + llmg_1184_nascent → for + llmg_1184_for_M_excision  (cytosol)
   Genes: Peptide_Deformylase_Enzyme_c

395. R_Met_aminopeptidase_llmg_1184
   H2O + llmg_1184_for_M_excision → L-Methionine + llmg_1184  (cytosol)
   Genes: Methionine_Aminopeptidase_Enzyme_c

396. R_deformylase_llmg_1185
   H2O + llmg_1185_nascent → for + llmg_1185  (cytosol)
   Genes: Peptide_Deformylase_Enzyme_c

397. R_deformylase_llmg_1187
   H2O + llmg_1187_nascent → for + llmg_1187  (cytosol)
   Genes: Peptide_Deformylase_Enzyme_c

398. R_deformylase_llmg_1188
   H2O + llmg_1188_nascent → for + llmg_1188  (cytosol)
   Genes: Peptide_Deformylase_Enzyme_c

399. R_deformylase_llmg_1194
   H2O + llmg_1194_nascent → for + llmg_1194  (cytosol)
   Genes: Peptide_Deformylase_Enzyme_c

400. R_deformylase_llmg_1195
   H2O + llmg_1195_nascent → for + llmg_1195_for_M_excision  (cytosol)
   Genes: Peptide_Deformylase_Enzyme_c

401. R_Met_aminopeptidase_llmg_1195
   H2O + llmg_1195_for_M_excision → L-Methionine + llmg_1195  (cytosol)
   Genes: Methionine_Aminopeptidase_Enzyme_c

402. R_deformylase_llmg_1203
   H2O + llmg_1203_nascent → for + llmg_1203  (cytosol)
   Genes: Peptide_Deformylase_Enzyme_c

403. R_deformylase_llmg_1207
   H2O + llmg_1207_nascent → for + llmg_1207_for_M_excision  (cytosol)
   Genes: Peptide_Deformylase_Enzyme_c

404. R_Met_aminopeptidase_llmg_1207
   H2O + llmg_1207_for_M_excision → L-Methionine + llmg_1207  (cytosol)
   Genes: Methionine_Aminopeptidase_Enzyme_c

405. R_deformylase_llmg_1208
   H2O + llmg_1208_nascent → for + llmg_1208_for_M_excision  (cytosol)
   Genes: Peptide_Deformylase_Enzyme_c

406. R_Met_aminopeptidase_llmg_1208
   H2O + llmg_1208_for_M_excision → L-Methionine + llmg_1208  (cytosol)
   Genes: Methionine_Aminopeptidase_Enzyme_c

407. R_deformylase_llmg_1216
   H2O + llmg_1216_nascent → for + llmg_1216_for_M_excision  (cytosol)
   Genes: Peptide_Deformylase_Enzyme_c

408. R_Met_aminopeptidase_llmg_1216
   H2O + llmg_1216_for_M_excision → L-Methionine + llmg_1216  (cytosol)
   Genes: Methionine_Aminopeptidase_Enzyme_c

409. R_deformylase_llmg_1217
   H2O + llmg_1217_nascent → for + llmg_1217  (cytosol)
   Genes: Peptide_Deformylase_Enzyme_c

410. R_deformylase_llmg_1218
   H2O + llmg_1218_nascent → for + llmg_1218  (cytosol)
   Genes: Peptide_Deformylase_Enzyme_c

411. R_deformylase_llmg_1219
   H2O + llmg_1219_nascent → for + llmg_1219  (cytosol)
   Genes: Peptide_Deformylase_Enzyme_c

412. R_deformylase_llmg_1220
   H2O + llmg_1220_nascent → for + llmg_1220  (cytosol)
   Genes: Peptide_Deformylase_Enzyme_c

413. R_deformylase_llmg_1221
   H2O + llmg_1221_nascent → for + llmg_1221  (cytosol)
   Genes: Peptide_Deformylase_Enzyme_c

414. R_deformylase_llmg_1222
   H2O + llmg_1222_nascent → for + llmg_1222  (cytosol)
   Genes: Peptide_Deformylase_Enzyme_c

415. R_deformylase_llmg_1223
   H2O + llmg_1223_nascent → for + llmg_1223  (cytosol)
   Genes: Peptide_Deformylase_Enzyme_c

416. R_deformylase_llmg_1225
   H2O + llmg_1225_nascent → for + llmg_1225  (cytosol)
   Genes: Peptide_Deformylase_Enzyme_c

417. R_deformylase_llmg_1226
   H2O + llmg_1226_nascent → for + llmg_1226  (cytosol)
   Genes: Peptide_Deformylase_Enzyme_c

418. R_deformylase_llmg_1227
   H2O + llmg_1227_nascent → for + llmg_1227_for_M_excision  (cytosol)
   Genes: Peptide_Deformylase_Enzyme_c

419. R_Met_aminopeptidase_llmg_1227
   H2O + llmg_1227_for_M_excision → L-Methionine + llmg_1227  (cytosol)
   Genes: Methionine_Aminopeptidase_Enzyme_c

420. R_deformylase_llmg_1237
   H2O + llmg_1237_nascent → for + llmg_1237  (cytosol)
   Genes: Peptide_Deformylase_Enzyme_c

421. R_deformylase_llmg_1248
   H2O + llmg_1248_nascent → for + llmg_1248  (cytosol)
   Genes: Peptide_Deformylase_Enzyme_c

422. R_deformylase_llmg_1250
   H2O + llmg_1250_nascent → for + llmg_1250  (cytosol)
   Genes: Peptide_Deformylase_Enzyme_c

423. R_deformylase_llmg_1267
   H2O + llmg_1267_nascent → for + llmg_1267  (cytosol)
   Genes: Peptide_Deformylase_Enzyme_c

424. R_deformylase_llmg_1271
   H2O + llmg_1271_nascent → for + llmg_1271  (cytosol)
   Genes: Peptide_Deformylase_Enzyme_c

425. R_deformylase_llmg_1275
   H2O + llmg_1275_nascent → for + llmg_1275_for_M_excision  (cytosol)
   Genes: Peptide_Deformylase_Enzyme_c

426. R_Met_aminopeptidase_llmg_1275
   H2O + llmg_1275_for_M_excision → L-Methionine + llmg_1275  (cytosol)
   Genes: Methionine_Aminopeptidase_Enzyme_c

427. R_deformylase_llmg_1276
   H2O + llmg_1276_nascent → for + llmg_1276  (cytosol)
   Genes: Peptide_Deformylase_Enzyme_c

428. R_deformylase_llmg_1277
   H2O + llmg_1277_nascent → for + llmg_1277_for_M_excision  (cytosol)
   Genes: Peptide_Deformylase_Enzyme_c

429. R_Met_aminopeptidase_llmg_1277
   H2O + llmg_1277_for_M_excision → L-Methionine + llmg_1277  (cytosol)
   Genes: Methionine_Aminopeptidase_Enzyme_c

430. R_deformylase_llmg_1278
   H2O + llmg_1278_nascent → for + llmg_1278  (cytosol)
   Genes: Peptide_Deformylase_Enzyme_c

431. R_deformylase_llmg_1279
   H2O + llmg_1279_nascent → for + llmg_1279  (cytosol)
   Genes: Peptide_Deformylase_Enzyme_c

432. R_deformylase_llmg_1280
   H2O + llmg_1280_nascent → for + llmg_1280  (cytosol)
   Genes: Peptide_Deformylase_Enzyme_c

433. R_deformylase_llmg_1282
   H2O + llmg_1282_nascent → for + llmg_1282  (cytosol)
   Genes: Peptide_Deformylase_Enzyme_c

434. R_deformylase_llmg_1284
   H2O + llmg_1284_nascent → for + llmg_1284_for_M_excision  (cytosol)
   Genes: Peptide_Deformylase_Enzyme_c

435. R_Met_aminopeptidase_llmg_1284
   H2O + llmg_1284_for_M_excision → L-Methionine + llmg_1284  (cytosol)
   Genes: Methionine_Aminopeptidase_Enzyme_c

436. R_deformylase_llmg_1288
   H2O + llmg_1288_nascent → for + llmg_1288  (cytosol)
   Genes: Peptide_Deformylase_Enzyme_c

437. R_deformylase_llmg_1289
   H2O + llmg_1289_nascent → for + llmg_1289  (cytosol)
   Genes: Peptide_Deformylase_Enzyme_c

438. R_deformylase_llmg_1290
   H2O + llmg_1290_nascent → for + llmg_1290  (cytosol)
   Genes: Peptide_Deformylase_Enzyme_c

439. R_deformylase_llmg_1291
   H2O + llmg_1291_nascent → for + llmg_1291  (cytosol)
   Genes: Peptide_Deformylase_Enzyme_c

440. R_deformylase_llmg_1292
   H2O + llmg_1292_nascent → for + llmg_1292_for_M_excision  (cytosol)
   Genes: Peptide_Deformylase_Enzyme_c

441. R_Met_aminopeptidase_llmg_1292
   H2O + llmg_1292_for_M_excision → L-Methionine + llmg_1292  (cytosol)
   Genes: Methionine_Aminopeptidase_Enzyme_c

442. R_deformylase_llmg_1294
   H2O + llmg_1294_nascent → for + llmg_1294  (cytosol)
   Genes: Peptide_Deformylase_Enzyme_c

443. R_deformylase_llmg_1295
   H2O + llmg_1295_nascent → for + llmg_1295  (cytosol)
   Genes: Peptide_Deformylase_Enzyme_c

444. R_deformylase_llmg_1296
   H2O + llmg_1296_nascent → for + llmg_1296  (cytosol)
   Genes: Peptide_Deformylase_Enzyme_c

445. R_deformylase_llmg_1298
   H2O + llmg_1298_nascent → for + llmg_1298_for_M_excision  (cytosol)
   Genes: Peptide_Deformylase_Enzyme_c

446. R_Met_aminopeptidase_llmg_1298
   H2O + llmg_1298_for_M_excision → L-Methionine + llmg_1298  (cytosol)
   Genes: Methionine_Aminopeptidase_Enzyme_c

447. R_deformylase_llmg_1309
   H2O + llmg_1309_nascent → for + llmg_1309_for_M_excision  (cytosol)
   Genes: Peptide_Deformylase_Enzyme_c

448. R_Met_aminopeptidase_llmg_1309
   H2O + llmg_1309_for_M_excision → L-Methionine + llmg_1309  (cytosol)
   Genes: Methionine_Aminopeptidase_Enzyme_c

449. R_deformylase_llmg_1315
   H2O + llmg_1315_nascent → for + llmg_1315  (cytosol)
   Genes: Peptide_Deformylase_Enzyme_c

450. R_deformylase_llmg_1317
   H2O + llmg_1317_nascent → for + llmg_1317  (cytosol)
   Genes: Peptide_Deformylase_Enzyme_c

451. R_deformylase_llmg_1318
   H2O + llmg_1318_nascent → for + llmg_1318  (cytosol)
   Genes: Peptide_Deformylase_Enzyme_c

Subsystem: Protein maturation